Transport [erm, gm] in Saccharomyces cerevisiae S288C
Subsystem of The Consensus Genome-Scale Metabolic Model of Yeast (hongzhonglu/digital_cell_course), a genome-scale metabolic model of Saccharomyces cerevisiae S288C. It holds 40 reactions and 3 genes.

1. diglyceride (1-16:0, 2-16:1) transport, ER membrane-Golgi membrane
   diglyceride (1-16:0, 2-16:1) [endoplasmic reticulum membrane] <-> diglyceride (1-16:0, 2-16:1) [Golgi membrane]

2. diglyceride (1-16:1, 2-16:1) transport, ER membrane-Golgi membrane
   diglyceride (1-16:1, 2-16:1) [endoplasmic reticulum membrane] <-> diglyceride (1-16:1, 2-16:1) [Golgi membrane]

3. diglyceride (1-18:0, 2-16:1) transport, ER membrane-Golgi membrane
   diglyceride (1-18:0, 2-16:1) [endoplasmic reticulum membrane] <-> diglyceride (1-18:0, 2-16:1) [Golgi membrane]

4. diglyceride (1-18:1, 2-16:1) transport, ER membrane-Golgi membrane
   diglyceride (1-18:1, 2-16:1) [endoplasmic reticulum membrane] <-> diglyceride (1-18:1, 2-16:1) [Golgi membrane]

5. diglyceride (1-16:0, 2-18:1) transport, ER membrane-Golgi membrane
   diglyceride (1-16:0, 2-18:1) [endoplasmic reticulum membrane] <-> diglyceride (1-16:0, 2-18:1) [Golgi membrane]

6. diglyceride (1-16:1, 2-18:1) transport, ER membrane-Golgi membrane
   diglyceride (1-16:1, 2-18:1) [endoplasmic reticulum membrane] <-> diglyceride (1-16:1, 2-18:1) [Golgi membrane]

7. diglyceride (1-18:0, 2-18:1) transport, ER membrane-Golgi membrane
   diglyceride (1-18:0, 2-18:1) [endoplasmic reticulum membrane] <-> diglyceride (1-18:0, 2-18:1) [Golgi membrane]

8. diglyceride (1-18:1, 2-18:1) transport, ER membrane-Golgi membrane
   diglyceride (1-18:1, 2-18:1) [endoplasmic reticulum membrane] <-> diglyceride (1-18:1, 2-18:1) [Golgi membrane]

9. phosphatidate (1-16:0, 2-16:1) transport, ER membrane-Golgi membrane
   phosphatidate (1-16:0, 2-16:1) [endoplasmic reticulum membrane] <-> phosphatidate (1-16:0, 2-16:1) [Golgi membrane]

10. phosphatidate (1-16:1, 2-16:1) transport, ER membrane-Golgi membrane
   phosphatidate (1-16:1, 2-16:1) [endoplasmic reticulum membrane] <-> phosphatidate (1-16:1, 2-16:1) [Golgi membrane]

11. phosphatidate (1-18:0, 2-16:1) transport, ER membrane-Golgi membrane
   phosphatidate (1-18:0, 2-16:1) [endoplasmic reticulum membrane] <-> phosphatidate (1-18:0, 2-16:1) [Golgi membrane]

12. phosphatidate (1-18:1, 2-16:1) transport, ER membrane-Golgi membrane
   phosphatidate (1-18:1, 2-16:1) [endoplasmic reticulum membrane] <-> phosphatidate (1-18:1, 2-16:1) [Golgi membrane]

13. phosphatidate (1-16:0, 2-18:1) transport, ER membrane-Golgi membrane
   phosphatidate (1-16:0, 2-18:1) [endoplasmic reticulum membrane] <-> phosphatidate (1-16:0, 2-18:1) [Golgi membrane]

14. phosphatidate (1-16:1, 2-18:1) transport, ER membrane-Golgi membrane
   phosphatidate (1-16:1, 2-18:1) [endoplasmic reticulum membrane] <-> phosphatidate (1-16:1, 2-18:1) [Golgi membrane]

15. phosphatidate (1-18:0, 2-18:1) transport, ER membrane-Golgi membrane
   phosphatidate (1-18:0, 2-18:1) [endoplasmic reticulum membrane] <-> phosphatidate (1-18:0, 2-18:1) [Golgi membrane]

16. phosphatidate (1-18:1, 2-18:1) transport, ER membrane-Golgi membrane
   phosphatidate (1-18:1, 2-18:1) [endoplasmic reticulum membrane] <-> phosphatidate (1-18:1, 2-18:1) [Golgi membrane]

17. 1-phosphatidyl-1D-myo-inositol (1-16:0, 2-16:1) transport, ER membrane-Golgi membrane
   1-phosphatidyl-1D-myo-inositol (1-16:0, 2-16:1) [endoplasmic reticulum membrane] <-> 1-phosphatidyl-1D-myo-inositol (1-16:0, 2-16:1) [Golgi membrane]

18. 1-phosphatidyl-1D-myo-inositol (1-16:1, 2-16:1) transport, ER membrane-Golgi membrane
   1-phosphatidyl-1D-myo-inositol (1-16:1, 2-16:1) [endoplasmic reticulum membrane] <-> 1-phosphatidyl-1D-myo-inositol (1-16:1, 2-16:1) [Golgi membrane]

19. 1-phosphatidyl-1D-myo-inositol (1-18:0, 2-16:1) transport, ER membrane-Golgi membrane
   1-phosphatidyl-1D-myo-inositol (1-18:0, 2-16:1) [endoplasmic reticulum membrane] <-> 1-phosphatidyl-1D-myo-inositol (1-18:0, 2-16:1) [Golgi membrane]

20. 1-phosphatidyl-1D-myo-inositol (1-18:1, 2-16:1) transport, ER membrane-Golgi membrane
   1-phosphatidyl-1D-myo-inositol (1-18:1, 2-16:1) [endoplasmic reticulum membrane] <-> 1-phosphatidyl-1D-myo-inositol (1-18:1, 2-16:1) [Golgi membrane]

21. 1-phosphatidyl-1D-myo-inositol (1-16:0, 2-18:1) transport, ER membrane-Golgi membrane
   1-phosphatidyl-1D-myo-inositol (1-16:0, 2-18:1) [endoplasmic reticulum membrane] <-> 1-phosphatidyl-1D-myo-inositol (1-16:0, 2-18:1) [Golgi membrane]

22. 1-phosphatidyl-1D-myo-inositol (1-16:1, 2-18:1) transport, ER membrane-Golgi membrane
   1-phosphatidyl-1D-myo-inositol (1-16:1, 2-18:1) [endoplasmic reticulum membrane] <-> 1-phosphatidyl-1D-myo-inositol (1-16:1, 2-18:1) [Golgi membrane]

23. 1-phosphatidyl-1D-myo-inositol (1-18:0, 2-18:1) transport, ER membrane-Golgi membrane
   1-phosphatidyl-1D-myo-inositol (1-18:0, 2-18:1) [endoplasmic reticulum membrane] <-> 1-phosphatidyl-1D-myo-inositol (1-18:0, 2-18:1) [Golgi membrane]

24. 1-phosphatidyl-1D-myo-inositol (1-18:1, 2-18:1) transport, ER membrane-Golgi membrane
   1-phosphatidyl-1D-myo-inositol (1-18:1, 2-18:1) [endoplasmic reticulum membrane] <-> 1-phosphatidyl-1D-myo-inositol (1-18:1, 2-18:1) [Golgi membrane]

25. phosphatidyl-L-serine (1-16:0, 2-16:1) transport, ER membrane-Golgi membrane
   phosphatidyl-L-serine (1-16:0, 2-16:1) [endoplasmic reticulum membrane] <-> phosphatidyl-L-serine (1-16:0, 2-16:1) [Golgi membrane]
   Genes: NEO1 or DNF3

26. phosphatidyl-L-serine (1-16:1, 2-16:1) transport, ER membrane-Golgi membrane
   phosphatidyl-L-serine (1-16:1, 2-16:1) [endoplasmic reticulum membrane] <-> phosphatidyl-L-serine (1-16:1, 2-16:1) [Golgi membrane]
   Genes: NEO1 or DNF3

27. phosphatidyl-L-serine (1-18:0, 2-16:1) transport, ER membrane-Golgi membrane
   phosphatidyl-L-serine (1-18:0, 2-16:1) [endoplasmic reticulum membrane] <-> phosphatidyl-L-serine (1-18:0, 2-16:1) [Golgi membrane]
   Genes: NEO1 or DNF3

28. phosphatidyl-L-serine (1-18:1, 2-16:1) transport, ER membrane-Golgi membrane
   phosphatidyl-L-serine (1-18:1, 2-16:1) [endoplasmic reticulum membrane] <-> phosphatidyl-L-serine (1-18:1, 2-16:1) [Golgi membrane]
   Genes: NEO1 or DNF3

29. phosphatidyl-L-serine (1-16:0, 2-18:1) transport, ER membrane-Golgi membrane
   phosphatidyl-L-serine (1-16:0, 2-18:1) [endoplasmic reticulum membrane] <-> phosphatidyl-L-serine (1-16:0, 2-18:1) [Golgi membrane]
   Genes: NEO1 or DNF3

30. phosphatidyl-L-serine (1-16:1, 2-18:1) transport, ER membrane-Golgi membrane
   phosphatidyl-L-serine (1-16:1, 2-18:1) [endoplasmic reticulum membrane] <-> phosphatidyl-L-serine (1-16:1, 2-18:1) [Golgi membrane]
   Genes: NEO1 or DNF3

31. phosphatidyl-L-serine (1-18:0, 2-18:1) transport, ER membrane-Golgi membrane
   phosphatidyl-L-serine (1-18:0, 2-18:1) [endoplasmic reticulum membrane] <-> phosphatidyl-L-serine (1-18:0, 2-18:1) [Golgi membrane]
   Genes: NEO1 or DNF3

32. phosphatidyl-L-serine (1-18:1, 2-18:1) transport, ER membrane-Golgi membrane
   phosphatidyl-L-serine (1-18:1, 2-18:1) [endoplasmic reticulum membrane] <-> phosphatidyl-L-serine (1-18:1, 2-18:1) [Golgi membrane]
   Genes: NEO1 or DNF3

33. phosphatidylethanolamine (1-16:0, 2-16:1) transport, Golgi membrane-ER membrane
   phosphatidylethanolamine (1-16:0, 2-16:1) [Golgi membrane] <-> phosphatidylethanolamine (1-16:0, 2-16:1) [endoplasmic reticulum membrane]
   Genes: DRS2

34. phosphatidylethanolamine (1-16:1, 2-16:1) transport, Golgi membrane-ER membrane
   phosphatidylethanolamine (1-16:1, 2-16:1) [Golgi membrane] <-> phosphatidylethanolamine (1-16:1, 2-16:1) [endoplasmic reticulum membrane]
   Genes: DRS2

35. phosphatidylethanolamine (1-18:0, 2-16:1) transport, Golgi membrane-ER membrane
   phosphatidylethanolamine (1-18:0, 2-16:1) [Golgi membrane] <-> phosphatidylethanolamine (1-18:0, 2-16:1) [endoplasmic reticulum membrane]
   Genes: DRS2

36. phosphatidylethanolamine (1-18:1, 2-16:1) transport, Golgi membrane-ER membrane
   phosphatidylethanolamine (1-18:1, 2-16:1) [Golgi membrane] <-> phosphatidylethanolamine (1-18:1, 2-16:1) [endoplasmic reticulum membrane]
   Genes: DRS2

37. phosphatidylethanolamine (1-16:0, 2-18:1) transport, Golgi membrane-ER membrane
   phosphatidylethanolamine (1-16:0, 2-18:1) [Golgi membrane] <-> phosphatidylethanolamine (1-16:0, 2-18:1) [endoplasmic reticulum membrane]
   Genes: DRS2

38. phosphatidylethanolamine (1-16:1, 2-18:1) transport, Golgi membrane-ER membrane
   phosphatidylethanolamine (1-16:1, 2-18:1) [Golgi membrane] <-> phosphatidylethanolamine (1-16:1, 2-18:1) [endoplasmic reticulum membrane]
   Genes: DRS2

39. phosphatidylethanolamine (1-18:0, 2-18:1) transport, Golgi membrane-ER membrane
   phosphatidylethanolamine (1-18:0, 2-18:1) [Golgi membrane] <-> phosphatidylethanolamine (1-18:0, 2-18:1) [endoplasmic reticulum membrane]
   Genes: DRS2

40. phosphatidylethanolamine (1-18:1, 2-18:1) transport, Golgi membrane-ER membrane
   phosphatidylethanolamine (1-18:1, 2-18:1) [Golgi membrane] <-> phosphatidylethanolamine (1-18:1, 2-18:1) [endoplasmic reticulum membrane]
   Genes: DRS2

Genes: NEO1, DNF3, DRS2